Taurine and hypotaurine metabolism in Acetobacter pasteurianus IFO 3283-01
Subsystem of KBase model GCF_000010825.1, a genome-scale metabolic model of Acetobacter pasteurianus IFO 3283-01. It holds 3 reactions and 3 genes.
The model file names no subsystems; reactions are grouped by the subsystem or pathway that their identifiers have in BiGG, VMH, KEGG or MetaCyc, so a group may be only a fragment of its pathway.

1. ATP:acetate phosphotransferase (rxn00225_c0), EC 2.7.2.1, 2.7.2.15
   ATP + Acetate ⇌ ADP + Acetylphosphate  (cytosol)
   Genes: APA01_RS07435
   KEGG R00315

2. acetyl-CoA:phosphate acetyltransferase (rxn00173_c0), EC 2.3.1.8
   Phosphate + Acetyl-CoA ⇌ CoA + Acetylphosphate  (cytosol)
   Genes: APA01_RS07440
   KEGG R00230

3. Taurine, 2-oxoglutarate:O2 oxidoreductase (sulfite-forming) (rxn03630_c0), EC 1.14.11.17
   O2 + 2-Oxoglutarate + Taurine → CO2 + Succinate + Sulfite + Aminoacetaldehyde  (cytosol)
   Genes: APA01_RS06920
   KEGG R05320